Aminosugar metabolism in Latilactobacillus sakei
Subsystem of Latilactobacillus_sakei_ELA214065_testmultiplegenomes (TheMEMOLab/SalmonMicrobialGenomeAtlas_SMGA), a genome-scale metabolic model of Latilactobacillus sakei. It holds 12 reactions and 13 genes.

1. N-acetylgalactosamine-6-phosphate amidohydrolase (AGDC2)
   N-Acetyl-D-galactosamine 6-phosphate + H2O → Acetate + D-galactosamine-6-phosphate  (cytosol)
   Genes: Latilactobacillus_sakei_ELA214065__testmultiplegenomes.RAST.CDS.962

2. UDP-N-Acetylglucosamine Diphosphorylase (UAGDP), EC 2.7.7.23
   N-Acetyl-D-glucosamine 1-phosphate + H+ + UTP → Diphosphate + UDP-N-acetyl-alpha-D-glucosamine(2-)  (cytosol)
   Genes: Latilactobacillus_sakei_ELA214065__testmultiplegenomes.RAST.CDS.292 and Latilactobacillus_sakei_ELA214065__testmultiplegenomes.RAST.CDS.292

3. UDP-N-acetylglucosamine 2-epimerase (UAG2E), EC 5.1.3.14
   UDP-N-acetyl-alpha-D-glucosamine(2-) ⇌ UDP-N-acetyl-D-mannosamine  (cytosol)
   Genes: Latilactobacillus_sakei_ELA214065__testmultiplegenomes.RAST.CDS.1533

4. beta-1,4-N-acetylmannosaminyltransferase (UACMAMAT)
   UDP-N-acetyl-D-mannosamine + Undecaprenyl diphospho N-acetyl-glucosamine ⇌ N-Acetyl-beta-D-mannosaminyl-1,4-N-acetyl-D- glucosaminyldiphosphoundecaprenol + H+ + UDP  (cytosol)
   Genes: Latilactobacillus_sakei_ELA214065__testmultiplegenomes.RAST.CDS.1584

5. UDP-N-acetyl-D-glucosamine 2-epimerase (Hydrolysis) (UAG2EMA), EC 3.2.1.183, 5.1.3.14, 5.1.3.7
   H2O + UDP-N-acetyl-alpha-D-glucosamine(2-) ⇌ N-acetyl-D-mannosamine + H+ + UDP  (cytosol)
   Genes: Latilactobacillus_sakei_ELA214065__testmultiplegenomes.RAST.CDS.1533

6. N-Acetyl-D-Mannosamine Kinase (AMANK), EC 2.7.1.60
   N-acetyl-D-mannosamine + ATP → N-acetyl-D-mannosamine 6-phosphate(2-) + ADP + H+  (cytosol)
   Genes: Latilactobacillus_sakei_ELA214065__testmultiplegenomes.RAST.CDS.1707 or Latilactobacillus_sakei_ELA214065__testmultiplegenomes.RAST.CDS.307

7. N-acetylmannosamine 6-phosphate epimerase (AMANAPEr), EC 5.1.3.9
   N-acetyl-D-mannosamine 6-phosphate(2-) ⇌ N-acetyl-D-glucosamine 6-phosphate(2-)  (cytosol)
   Genes: Latilactobacillus_sakei_ELA214065__testmultiplegenomes.RAST.CDS.296

8. N-Acetylglucosamine-6-Phosphate Deacetylase (AGDC), EC 3.5.1.25
   N-acetyl-D-glucosamine 6-phosphate(2-) + H2O → Acetate + D-Glucosamine 6-phosphate  (cytosol)
   Genes: Latilactobacillus_sakei_ELA214065__testmultiplegenomes.RAST.CDS.962

9. Glucosamine-6-Phosphate Deaminase (G6PDA), EC 3.5.99.6
   D-Glucosamine 6-phosphate + H2O → D-Fructose 6-phosphate + Ammonium  (cytosol)
   Genes: Latilactobacillus_sakei_ELA214065__testmultiplegenomes.RAST.CDS.18

10. Glutamine-Fructose-6-Phosphate Transaminase (GF6PTA), EC 2.6.1.16
   D-Fructose 6-phosphate + L-glutamine → D-Glucosamine 6-phosphate + L-glutamate  (cytosol)
   Genes: Latilactobacillus_sakei_ELA214065__testmultiplegenomes.RAST.CDS.1362

11. UDP-N-acetylglucosamine acyltransferase (UAGAAT), EC 2.3.1.129
   (R)-3-Hydroxytetradecanoyl-[acyl-carrier protein] + UDP-N-acetyl-alpha-D-glucosamine(2-) ⇌ acyl carrier protein + UDP-3-O-(3-hydroxytetradecanoyl)-N-acetylglucosamine  (cytosol)
   Genes: Latilactobacillus_sakei_ELA214065__testmultiplegenomes.RAST.CDS.846 or Latilactobacillus_sakei_ELA214065__testmultiplegenomes.RAST.CDS.343

12. UDP-N-acetylglucosamine 1-carboxyvinyltransferase (EC 2.5.1.7) (UAGCVT_r)
   Phosphoenolpyruvate + UDP-N-acetyl-alpha-D-glucosamine(2-) ⇌ phosphate + UDP-N-acetyl-3-O-(1-carboxyvinyl)-D-glucosamine  (cytosol)
   Genes: Latilactobacillus_sakei_ELA214065__testmultiplegenomes.RAST.CDS.1137 or Latilactobacillus_sakei_ELA214065__testmultiplegenomes.RAST.CDS.309